bile acid 7alpha-dehydroxylation in Isoalcanivorax pacificus
Subsystem of Alcanivorax-pacificus (paromita98/RECONSTRUCTION-OF-GENOME-SCALE-METABOLIC-MODEL), a genome-scale metabolic model of Isoalcanivorax pacificus. It holds 23 reactions and 1 gene.

1. Cholate:CoA ligase (AMP-forming) (rxn02014_c0), EC 6.2.1.7, 6.2.1.29
   ATP + CoA + Cholate => PPi + AMP + Choloyl-CoA  (cytosol)

2. BAIAEUBSP-RXN (rxn36658_c0), EC 1.1.1.395
   NAD + Choloyl-CoA <=> 2 H+ + NADH + 3-dehydrocholoyl-CoA  (cytosol)

3. BAI3OXO-OXRED-RXN (rxn19220_c0), EC 1.3.1.115
   NAD + 3-dehydrocholoyl-CoA => H+ + NADH + 3-dehydro-delta4-choloyl-CoA  (cytosol)
   Genes: NZ_CP004387_1_2970442_2968463

4. BA7DEHYDRA-RXN (rxn19214_c0), EC 4.2.1.106
   3-dehydro-delta4-choloyl-CoA => H2O + 12alpha-hydroxy-3-oxochol-4,6-dien-24-oyl-CoA  (cytosol)

5. bile acid CoA-transferase (rxn90079_c0), EC 2.8.3.25, 3.1.2.26
   H+ + Cholate + 12alpha-hydroxy-3-oxochol-4,6-dien-24-oyl-CoA => Choloyl-CoA + 12alpha-Hydroxy-3-oxochola-4,6-dienoate  (cytosol)

6. Chenodeoxycholate:CoA ligase (AMP-forming) (rxn02794_c0), EC 6.2.1.7, 6.2.1.29
   ATP + CoA + Chenodiol => PPi + AMP + Chenodeoxycholoyl-CoA  (cytosol)

7. 3-hydroxy bile acid-CoA-ester 3-dehydrogenase (rxn46416_c0), EC 1.1.1.395
   NAD + Chenodeoxycholoyl-CoA <=> 2 H+ + NADH + 3-dehydrochenodeoxycholoyl-CoA  (cytosol)

8. 3-oxocholoyl-CoA 4-desaturase (rxn41945_c0), EC 1.3.1.115
   NAD + 3-dehydrochenodeoxycholoyl-CoA <=> H+ + NADH + 7alpha-hydroxy-3-oxochol-4-en-24-oyl-CoA  (cytosol)
   Genes: NZ_CP004387_1_2970442_2968463

9. rxn43831_c0, EC 4.2.1.106
   7alpha-hydroxy-3-oxochol-4-en-24-oyl-CoA <=> H2O + 3-oxo-delta4,6-7-deoxy-chenodeoxycholoyl-CoA  (cytosol)

10. bile acid CoA-transferase (rxn90080_c0), EC 2.8.3.25, 3.1.2.26
   H+ + Chenodiol + 3-oxo-delta4,6-7-deoxy-chenodeoxycholoyl-CoA => Chenodeoxycholoyl-CoA + 3-oxochol-4,6-dienoate-c0  (cytosol)

11. 3alpha-Hydroxy-5beta-cholanate:NAD+ oxidoreductase (rxn02890_c0), EC 1.1.1.52
   NAD + Lithocholate <=> H+ + NADH + 3-Oxo-5beta-cholanate  (cytosol)

12. 3alpha,7alpha-Dihydroxy-5beta-cholestanate:CoA ligase (AMP-forming) (rxn03107_c0), EC 6.2.1.7, 6.2.1.29
   ATP + CoA + 3alpha,7alpha-Dihydroxy-5beta-cholestanate => PPi + AMP + 3alpha,7alpha-Dihydroxy-5beta-cholestanoyl-CoA  (cytosol)

13. 3alpha,7alpha,12alpha-Trihydroxy-5beta-cholestanate:CoA ligase (AMP-forming) (rxn03145_c0), EC 6.2.1.7, 6.2.1.29
   ATP + CoA + 3alpha,7alpha,12alpha-Trihydroxy-5beta-cholestanate => PPi + AMP + 3alpha,7alpha,12alpha-Trihydroxy-5beta-cholestanoyl-CoA  (cytosol)

14. deoxycholoyl-CoA hydrolase (rxn05048_c0), EC 2.8.3.25, 3.1.2.26
   H2O + Deoxycholoyl-CoA => 2 H+ + CoA + Deoxycholate  (cytosol)

15. 3alpha-hydroxycholanate dehydrogenase (NAD+) utilizing DCA (rxn45097_c0), EC 1.1.1.52
   NAD + Deoxycholate <=> H+ + NADH + (5beta,12alpha)-12-hydroxy-3-oxocholan-24-oate  (cytosol)

16. 7alpha,12alpha-dihydroxy-3-oxochol-4-enoate hydro-lyase (rxn05066_c0), EC 4.2.1.106
   7alpha,12alpha-Dihydroxy-3-oxochol-4-enoate => H2O + 12alpha-Hydroxy-3-oxochola-4,6-dienoate  (cytosol)

17. 3alpha,7alpha-dihydroxy-5beta-cholestanate:CoA ligase (AMP-forming) (rxn14212_c0), EC 6.2.1.7, 6.2.1.29
   3 H+ + ATP + CoA + 3alpha,7alpha-Dihydroxy-5beta-cholestanate => PPi + AMP + (25R)-3alpha,7alpha-Dihydroxy-5beta-cholestanoyl-CoA  (cytosol)

18. 3alpha,7alpha,12alpha-trihydroxy-5beta-cholestanoate:CoA ligase(AMP-forming) (rxn14296_c0), EC 6.2.1.7, 6.2.1.29
   ATP + CoA + 3alpha,7alpha,12alpha-Trihydroxy-5beta-cholestanate => PPi + AMP + (25R)-3alpha,7alpha,12alpha-Trihydroxy-5beta-cholestan-26-oyl-CoA  (cytosol)

19. 3alpha,7alpha,12alpha-Trihydroxy-5beta-cholestanate:CoA ligase (AMP-forming) (rxn15477_c0), EC 6.2.1.7, 6.2.1.29
   3 H+ + ATP + CoA + 3alpha,7alpha,12alpha-Trihydroxy-5beta-cholestanate => PPi + AMP + (25S)-3alpha,7alpha,12alpha-Trihydroxy-5beta-cholestan-26-oyl-CoA  (cytosol)

20. 3,7,12-trioxo-5beta-cholanate dehydrogenase (rxn21854_c0), EC 1.1.1.52
   NAD + Cholate <=> H+ + NADH + (5beta,7alpha,12alpha)-7,12-dihydroxy-3-oxocholan-24-oate  (cytosol)

21. rxn43871_c0, EC 1.3.1.114
   H+ + NADH + 12-alpha-hydroxy-3 oxochol-4-enoate => NAD + (5beta,12alpha)-12-hydroxy-3-oxocholan-24-oate  (cytosol)

22. 3-alpha hydroxysteroid dehydrogenase, NAD+ dependent (rxn90075_c0), EC 1.1.1.52
   NAD [cytosol] + Cholate [extracellular space] <=> H+ [cytosol] + NADH [cytosol] + (5beta,7alpha,12alpha)-7,12-dihydroxy-3-oxocholan-24-oate [extracellular space]

23. 3-dehydro-bile acid Δ4,6-reductase (rxn90082_c0), EC 1.3.1.114
   H+ + NADH + 3-oxochol-4-en-24-oate-c0 => NAD + 3-Oxo-5beta-cholanate  (cytosol)